One subsystem of 1002367.3 (emmamglass/ProbioticsAndWomensHealth), a genome-scale metabolic model of Leyella stercorea DSM 18206: 76 reactions and 71 genes.
The model file names no subsystems; reactions are grouped by the subsystem or pathway that their identifiers have in BiGG, VMH, KEGG or MetaCyc, so a group may be only a fragment of its pathway.
Gene identifiers with a prefix, such as peo:AS203_06495, appear to be sequence matches in KEGG and can belong to other species.

reaction | equation | compartment | EC | gene rule | PMID
2'-Deoxyguanosine 5'-diphosphate:oxidized-thioredoxin | GDP + trdrd ⇌ H2O + dGDP + trdox | cytosol | 1.17.4.1 | peo:AS203_06495 or psy:PCNPT3_12360 | -
Dgmp Phosphotransferase | ATP + H+ + dGMP ⇌ ADP + dGDP | cytosol | 2.7.4.12, 2.7.4.8 | pfus:ADJ77_05155 | -
Dgdp Phosphotransferase | ATP + dGDP ⇌ ADP + dGTP | cytosol | 2.7.4.6 | pary:A4V02_10245 | -
2'-Deoxyguanosine 5'-triphosphate diphosphohydrolase | H2O + dGTP → PPi + 2 H+ + dGMP | cytosol | 3.6.1.-, 3.6.1.19 | hhm:BN341_17700 or bvu:BVU_2575 or pmz:HMPREF0659_A5030 | -
2'-Deoxyguanosine 5'-monophosphate phosphohydrolase | dGMP + H2O → Deoxyguanosine + Phosphate | cytosol | 3.1.3.5 | dun:FDZ78_08885 or peo:AS203_09005 or mfn:Ga0123462_0850 or peo:AS203_01950 or fpla:A4U99_16375 or muz:H4N58_00310 or cts:Ctha_0342 | -
dGTP triphosphohydrolase | H2O + dGTP ⇌ Deoxyguanosine + H+ + Triphosphate | cytosol | 3.1.5.1 | poc:NCTC13071_02577 | -
dATP:pyruvate O2-phosphotransferase | Phosphoenolpyruvate + H+ + dGDP ⇌ Pyruvate + dGTP | cytosol | 2.7.1.40 | pdt:Prede_2293 | -
GTP:pyruvate 2-O-phosphotransferase | GDP + Phosphoenolpyruvate + H+ ⇌ Pyruvate + GTP | cytosol | 2.7.1.40 | pdt:Prede_2293 | -
dATP:pyruvate 2-O-phosphotransferase | Phosphoenolpyruvate + H+ + dADP ⇌ Pyruvate + dATP | cytosol | 2.7.1.40 | pdt:Prede_2293 | -
Dadp Phosphotransferase | ATP + dADP ⇌ ADP + dATP | cytosol | 2.7.4.6 | pary:A4V02_10245 | -
2'-Deoxyadenosine 5'-diphosphate:oxidized-thioredoxin | ADP + trdrd ⇌ H2O + dADP + trdox | cytosol | 1.17.4.1 | peo:AS203_06495 or psy:PCNPT3_12360 | -
Atp:Damp Phosphotransferase | ATP + H+ + dAMP ⇌ ADP + dADP | cytosol | 2.7.4.11, 2.7.4.3 | pdt:Prede_0280 | -
3.6.4.9-RXN | H2O + ATP → ADP + Phosphate + H+ | cytosol | 3.6.1.15, 3.6.1.3, 3.6.1.5 | cmq:B840_02390 or saf:SULAZ_1426 or pmz:HMPREF0659_A5509 or bon:A361_27935 or kur:ASO14_290 | -
APS:ATP adenylyltransferase | APS + ATP → Sulfate + AppppA + H+ | cytosol | 2.7.7.53 | mdu:MDUV_43190 | -
ADP:ATP adenylyltransferase | ATP + ADP → Phosphate + H+ + AppppA | cytosol | 2.7.7.53 | mdu:MDUV_43190 | -
5'-Nucleotidase | H2O + AMP → Adenosine + Phosphate | cytosol | 3.1.3.5 | dun:FDZ78_08885 or peo:AS203_09005 or mfn:Ga0123462_0850 or peo:AS203_01950 or fpla:A4U99_16375 or muz:H4N58_00310 or cts:Ctha_0342 | -
Purine Nucleoside Phosphorylase | Phosphate + Adenosine ⇌ Adenine + Ribose 1-phosphate | cytosol | 2.4.2.1 | peo:AS203_02085 | -
ADENPRIBOSYLTRAN-RXN | PRPP + Adenine → PPi + AMP + H+ | cytosol | 2.4.2.7, 2.4.2.8 | fnu:FN2073 or pro:HMPREF0669_01106 or peo:AS203_11930 | -
Deoxyadenosine:orthophosphate ribosyltransferase | Adenine + deoxyribose-1-phosphate → Phosphate + Deoxyadenosine | cytosol | 2.4.2.1 | peo:AS203_02085 | -
ATP:deoxyadenosine 5'-phosphotransferase | ATP + Deoxyadenosine ⇌ ADP + H+ + dAMP | cytosol | 2.7.1.76 | pit:PIN17_0289 or poc:NCTC13071_02385 | -
2'-Deoxyadenosine 5'-monophosphate phosphohydrolase | dAMP + H2O → Deoxyadenosine + Phosphate | cytosol | 3.1.3.5 | dun:FDZ78_08885 or peo:AS203_09005 or mfn:Ga0123462_0850 or peo:AS203_01950 or fpla:A4U99_16375 or muz:H4N58_00310 or cts:Ctha_0342 | -
Inosine:Phosphate Alpha-D-Ribosyltransferase | HYXN + Ribose 1-phosphate → Phosphate + Inosine | cytosol | 2.4.2.1, 2.4.2.15 | peo:AS203_02085 | -
5'-AMP nucleotidase | IMP + H2O ⇌ Inosine + Phosphate | cytosol | 3.1.3.5, 3.1.3.99 | dun:FDZ78_08885 or peo:AS203_09005 or mfn:Ga0123462_0850 or peo:AS203_01950 or fpla:A4U99_16375 or muz:H4N58_00310 or cts:Ctha_0342 | -
Inosine Kinase | ATP + Inosine ⇌ ADP + H+ + IMP | cytosol | 2.7.1.73 | mfc:BRM9_1693 | -
IMP dehydrogenase | H2O + NAD + IMP ⇌ NADH + H+ + XMP | cytosol | 1.1.1.205 | mla:Mlab_1382 or pje:CRM71_06975 | -
Xanthosine 5'-Phosphate Phosphohydrolase | XMP + H2O → Xanthosine + Phosphate | cytosol | 3.1.3.5 | dun:FDZ78_08885 or peo:AS203_09005 or mfn:Ga0123462_0850 or peo:AS203_01950 or fpla:A4U99_16375 or muz:H4N58_00310 or cts:Ctha_0342 | -
Gmp Synthetase | ATP + NH3 + XMP → PPi + AMP + 3 H+ + GMP | cytosol | 6.3.4.1, 6.3.5.2 | pru:PRU_1678 | -
5'-AMP nucleotidase | GMP + H2O ⇌ Guanosine + Phosphate | cytosol | 3.1.3.5 | dun:FDZ78_08885 or peo:AS203_09005 or mfn:Ga0123462_0850 or peo:AS203_01950 or fpla:A4U99_16375 or muz:H4N58_00310 or cts:Ctha_0342 | -
ATP:guanosine 5'-phosphotransferase | ATP + Guanosine ⇌ ADP + H+ + GMP | cytosol | 2.7.1.73 | mfc:BRM9_1693 | -
Guanylate Kinase | ATP + H+ + GMP ⇌ ADP + GDP | cytosol | 2.7.4.8 | pfus:ADJ77_05155 | -
GMP synthase | H2O + ATP + L-Glutamine + XMP → PPi + AMP + L-Glutamate + 3 H+ + GMP | cytosol | 6.3.5.2 | pru:PRU_1678 | -
ADENYLOSUCCINATE-SYNTHASE-RXN | GTP + L-Aspartate + IMP → Phosphate + GDP + 2 H+ + Adenylosuccinate | cytosol | 6.3.4.4 | pdt:Prede_0561 | -
6-N-(1,2-dicarboxyethyl)AMP AMP-lyase | Adenylosuccinate ⇌ AMP + Fumarate | cytosol | 4.3.2.2 | pmz:HMPREF0659_A6153 | -
6-N-(1,2-Dicarboxyethyl)Amp Amp-Lyase | SAICAR ⇌ AICAR + Fumarate | cytosol | 4.3.2.2 | pmz:HMPREF0659_A6153 | -
10-Formyltetrahydrofolate:5'-phosphoribosyl-5-amino-4- | 10-Formyltetrahydrofolate + AICAR ⇌ FAICAR + Tetrahydrofolate | cytosol | 2.1.2.3 | pru:PRU_1927 or alq:C7Y71_005445 | -
Phosphoribosylglycinamide Formyltransferase | 10-Formyltetrahydrofolate + GAR ⇌ H+ + Tetrahydrofolate + N-Formyl-GAR | cytosol | 2.1.2.2 | pru:PRU_0175 | -
Phosphoribosylformylglycinamidine Synthase | H2O + ATP + L-Glutamine + N-Formyl-GAR → 5'-Phosphoribosylformylglycinamidine + ADP + Phosphate + L-Glutamate + H+ | cytosol | 6.3.5.3 | pru:PRU_2663 | -
Phosphoribosylformylglycinamidine Cyclo-Ligase | ATP + 5'-Phosphoribosylformylglycinamidine ⇌ AIR + ADP + Phosphate + H+ | cytosol | 6.3.3.1 | pfus:ADJ77_08985 | -
1-(5-Phospho-D-ribosyl)-5-amino-4-imidazolecarboxylate carboxy-lyase | H+ + 5'-Phosphoribosyl-4-carboxy-5-aminoimidazole ⇌ CO2 + AIR | cytosol | 4.1.1.21 | - | -
IMP 1,2-hydrolase (decyclizing) | FAICAR → H2O + IMP | cytosol | 2.1.2.3, 3.5.4.10 | pru:PRU_1927 or alq:C7Y71_005445 | -
Xanthosine:Orthophosphate Ribosyltransferase | XAN + Ribose 1-phosphate → Phosphate + Xanthosine | cytosol | 2.4.2.-, 2.4.2.1 | peo:AS203_02085 | -
Purine Nucleoside Phosphorylase | Guanine + Ribose 1-phosphate → Phosphate + Guanosine | cytosol | 2.4.2.1, 2.4.2.15 | peo:AS203_02085 | -
ADENOSINE-KINASE-RXN | ATP + Adenosine → ADP + AMP + H+ | cytosol | 2.7.1.20, 2.7.1.74 | pit:PIN17_0289 or poc:NCTC13071_02385 | -
Glutamine Ribosylpyrophosphate 5-Phosphate Amidotransferase | H2O + L-Glutamine + PRPP → 5-Phosphoribosylamine + PPi + L-Glutamate + H+ | cytosol | 2.4.2.14 | pdi:BDI_0310 or peo:AS203_04410 | -
Phosphoribosylglycinamide Synthetase | ATP + Glycine + 5-Phosphoribosylamine → ADP + Phosphate + H+ + GAR | cytosol | 6.3.4.13 | poc:NCTC13071_02065 | -
Sulfate Adenylyltransferase | PPi + APS → ATP + Sulfate | cytosol | 2.7.7.4 | cck:Ccar_10415 or aol:S58_11700 or bbt:BBta_6984 or bomb:GT348_07960 or apb:SAR116_1532 or nde:NIDE0411 or svo:SVI_1500 or fte:Fluta_3921 | -
Adenylylsulfate Kinase | ATP + APS ⇌ 3-phosphoadenylylsulfate + ADP + H+ | cytosol | 2.7.1.25 | cck:Ccar_10415 or aol:S58_11700 or bbt:BBta_6984 or bomb:GT348_07960 or apb:SAR116_1532 or nde:NIDE0411 | -
Adenylate Cyclase, Nucleus | ATP → PPi + H+ + cAMP | cytosol | 4.6.1.1 | aba:Acid345_2395 or btd:BTI_3084 or cyc:PCC7424_5004 or fse:DI487_15820 or ter:Tery_3412 or bsed:DN745_15265 or rhl:LPU83_pLPU83d0820 or lfs:HFV01_24045 or bof:FQV39_14950 or peo:AS203_12110 or lbo:LBWT_16550 | -
Adenosine 3',5'-Phosphate 5'-Nucleotidohydrolase, Nucleus | cAMP + H2O → AMP + H+ | cytosol | 3.1.4.17, 3.1.4.53 | tah:SU86_008830 | -
Guanylate Cyclase, Nucleus | GTP → cGMP + PPi + H+ | cytosol | 4.6.1.1, 4.6.1.2 | aba:Acid345_2395 or btd:BTI_3084 or cyc:PCC7424_5004 or fse:DI487_15820 or ter:Tery_3412 or bsed:DN745_15265 or rhl:LPU83_pLPU83d0820 or lfs:HFV01_24045 or bof:FQV39_14950 or peo:AS203_12110 or lbo:LBWT_16550 | -
Adenylokinase | ATP + AMP + H+ ⇌ 2 ADP | cytosol | 2.7.4.3 | pdt:Prede_0280 | -
XTP pyrophosphohydrolase | XTP + H2O → PPi + 2 H+ + XMP | cytosol | 3.6.1.-, 3.6.1.19, 3.6.1.66 | hhm:BN341_17700 or bvu:BVU_2575 or pmz:HMPREF0659_A5030 | -
GTP diphosphohydrolase (diphosphate-forming) | H2O + GTP → PPi + 2 H+ + GMP | cytosol | 3.6.1.19, 3.6.1.8 | hhm:BN341_17700 or bvu:BVU_2575 or pmz:HMPREF0659_A5030 | -
Diphosphate 5-Phospho-Alpha-D-Ribosyltransferase | Guanine + PRPP → PPi + H+ + GMP | cytosol | 2.4.2.22, 2.4.2.7, 2.4.2.8 | pje:CRM71_02455 or fnu:FN2073 or pro:HMPREF0669_01106 or peo:AS203_11930 | -
Guanosine-3',5'-bis(diphosphate) 3'-pyrophosphohydrolase | Guanosine 3',5'-bis(diphosphate) + H2O → PPi + GDP | cytosol | 3.1.7.2 | poc:NCTC13071_00164 or poc:NCTC13071_01126 | -
Gtp Diphosphokinase | ATP + GTP ⇌ Guanosine 5'-triphosphate,3'-diphosphate + AMP + 2 H+ | cytosol | 2.7.6.5 | poc:NCTC13071_00164 or poc:NCTC13071_01126 | -
ATP:IDP phosphotransferase | ATP + IDP ⇌ ADP + ITP | cytosol | 2.7.4.6 | pary:A4V02_10245 | -
Inosine 5'-triphosphate pyrophosphohydrolase | H2O + ITP → PPi + 2 H+ + IMP | cytosol | 3.6.1.-, 3.6.1.19, 3.6.1.8 | hhm:BN341_17700 or bvu:BVU_2575 or pmz:HMPREF0659_A5030 | -
ATP:ADP phosphatransferase | → | several | - | pary:A4V02_10245 | - Closed in the default model.
Gdp Phosphotransferase | ATP + GDP ⇌ ADP + GTP | cytosol | 2.7.4.6 | pary:A4V02_10245 | -
Atp:Didp Phosphotransferase | dIDP + ATP ⇌ dITP + ADP | cytosol | 2.7.4.6 | pary:A4V02_10245 | -
2'-Deoxyinosine-5'-triphosphate pyrophosphohydrolase | dITP + H2O → dIMP + PPi + 2 H+ | cytosol | 3.6.1.-, 3.6.1.19 | hhm:BN341_17700 or bvu:BVU_2575 or pmz:HMPREF0659_A5030 | -
1-(5'-Phosphoribosyl)-5-Amino-4-Imidazolecarboxamide:Pyrophosphate Phosphoribosyltransferase | 5-Amino-4-imidazolecarboxyamide + PRPP → AICAR + PPi + H+ | cytosol | 2.4.2.7 | fnu:FN2073 or peo:AS203_11930 | -
Phosphoribosylaminoimidazole-Succinocarboxamide Synthetase | 5'-Phosphoribosyl-4-carboxy-5-aminoimidazole + ATP + L-Aspartate → ADP + Phosphate + 2 H+ + SAICAR | cytosol | 6.3.2.6 | pje:CRM71_10900 | -
Hypoxanthine Phosphoribosyltransferase | HYXN + PRPP → PPi + H+ + IMP | cytosol | 2.4.2.8 | pro:HMPREF0669_01106 | -
Adp-Ribose Pyrophosphatase | ADPribose + H2O → AMP + 2 H+ + ribose-5-phosphate | cytosol | 3.6.1.-, 3.6.1.13, 3.6.1.21 | ape:APE_2080.1 | -
Ureidoglycine Aminohydrolase | Ureidoglycine + H2O → Ureidoglycolate + NH3 | cytosol | 3.5.3.-, 3.5.3.26 | pgb:H744_1c1504 | -
Deoxyguanosine:orthophosphate ribosyltransferase | Guanine + deoxyribose-1-phosphate → Phosphate + Deoxyguanosine | cytosol | 2.4.2.1, 2.4.2.4 | peo:AS203_02085 | -
Deoxyinosine:orthophosphate ribosyltransferase | HYXN + deoxyribose-1-phosphate → Deoxyinosine + Phosphate | cytosol | 2.4.2.1, 2.4.2.4 | peo:AS203_02085 | -
5-carboxyamino-1-(5-phospho-D-ribosyl)imidazole carboxymutase | 5'-Phosphoribosyl-4-carboxy-5-aminoimidazole → 5-phosphoribosyl-5-carboxyaminoimidazole + H+ | cytosol | 5.4.99.18 | peo:AS203_11005 | -
Guanine Deaminase | H2O + H+ + Guanine → NH3 + XAN | cytosol | 3.5.4.3 | peo:AS203_01020 | -
Xmp:Pyrophosphate Phosphoribosyltransferase | XAN + PRPP → PPi + H+ + XMP | cytosol | 2.4.2.22, 2.4.2.8 | pje:CRM71_02455 or pro:HMPREF0669_01106 | -
2',3'-Cyclic GMP 3'-nucleotidohydrolase | 2',3'-Cyclic GMP + H2O ⇌ Gp + H+ | cytosol | 3.1.4.16 | cts:Ctha_0342 | -
3'-nucleotidase (GMP) | H2O + Gp → Phosphate + Guanosine | cytosol | 3.1.3.6 | cts:Ctha_0342 | -
2',3'-Cyclic AMP 3'-nucleotidohydrolase | 2',3'-Cyclic AMP + H2O ⇌ 3'-AMP + H+ | cytosol | 3.1.4.16 | cts:Ctha_0342 | -
3'-Adenosine monophosphate phosphohydrolase | H2O + 3'-AMP → Phosphate + Adenosine | cytosol | 3.1.3.6 | cts:Ctha_0342 | -

Genes: pmz:HMPREF0659_A6153, peo:AS203_06495, psy:PCNPT3_12360, cmq:B840_02390, saf:SULAZ_1426, pmz:HMPREF0659_A5509, bon:A361_27935, kur:ASO14_290, mdu:MDUV_43190, dun:FDZ78_08885, peo:AS203_09005, mfn:Ga0123462_0850, peo:AS203_01950, fpla:A4U99_16375, muz:H4N58_00310, cts:Ctha_0342, pdi:BDI_0310, peo:AS203_04410, cck:Ccar_10415, aol:S58_11700, bbt:BBta_6984, bomb:GT348_07960, apb:SAR116_1532, nde:NIDE0411, svo:SVI_1500, fte:Fluta_3921, tah:SU86_008830, aba:Acid345_2395, btd:BTI_3084, cyc:PCC7424_5004, fse:DI487_15820, ter:Tery_3412, bsed:DN745_15265, rhl:LPU83_pLPU83d0820, lfs:HFV01_24045, bof:FQV39_14950, peo:AS203_12110, lbo:LBWT_16550, pdt:Prede_0280, pru:PRU_0175, pfus:ADJ77_05155, hhm:BN341_17700, bvu:BVU_2575, pmz:HMPREF0659_A5030, pje:CRM71_02455, pro:HMPREF0669_01106, fnu:FN2073, peo:AS203_11930, poc:NCTC13071_00164, poc:NCTC13071_01126, pary:A4V02_10245, pru:PRU_1927, alq:C7Y71_005445, poc:NCTC13071_02065, mfc:BRM9_1693, pru:PRU_2663, mla:Mlab_1382, pje:CRM71_06975, pdt:Prede_0561, pdt:Prede_2293, pje:CRM71_10900, ape:APE_2080.1, pfus:ADJ77_08985, pgb:H744_1c1504, peo:AS203_02085, peo:AS203_11005, pru:PRU_1678, poc:NCTC13071_02577, pit:PIN17_0289, poc:NCTC13071_02385, peo:AS203_01020

Subsystem: Purine metabolism